S. cerevisiae genome-scale model (GargoyleLizy/HPC_Python_parallel_subp): Sphingoglycolipid metabolism
Organism: an organism or community that the file does not name
18 reactions.

- L-serine + palmitoyl-CoA -> 3-dehydrosphinganine + CO2 + coenzyme A in the c. Serine palmitoyltransferase 2 (EC 2.3.1.50), no gene assigned.
- 3-dehydrosphinganine + NADPH -> NADP(+) + sphinganine in the c. 3-ketodihydrosphingosine reductase TSC10 (EC 1.1.1.102), no gene assigned.
- NADPH + oxygen + sphinganine -> NADP(+) + phytosphingosine in the c. Sphingolipid C4-hydroxylase SUR2 (EC 1.-.-.-), no gene assigned.
- C260-CoA + phytosphingosine -> Ceramide-2 + coenzyme A in the c. Ceramide synthase, no gene assigned.
- Ceramide-2 + NADPH + oxygen -> Ceramide-3 + NADP(+) in the c. Inositolphosphorylceramide-B C-26 hydroxylase (EC 1.-.-.-), no gene assigned.
- 1-phosphatidyl-1D-myo-inositols + Ceramide-3 -> inositol-phosphoryl-ceramide in the c. Aureobasidin A resistance protein, no gene assigned.
- GDP-mannose + inositol-phosphoryl-ceramide -> mannose-inositol-P-ceramide in the c. Mannosyl phosphorylinositol ceramide synthase regulatory protein CSG2, no gene assigned.
- 1-phosphatidyl-1D-myo-inositols + mannose-inositol-P-ceramide -> inositol-mannose-P-inositol-P-ceramide in the c. Inositolphosphotransferase 1 (EC 2.-.-.-), no gene assigned.
- GDP-mannose + inositol-phosphoryl-ceramide -> mannose-inositol-P-ceramide in the c. Mannosyl phosphorylinositol ceramide synthase SUR1 (EC 2.4.-.-), no gene assigned.
- C240-CoA + phytosphingosine -> Ceramide-2 + coenzyme A in the c. Ceramide synthase, no gene assigned.
- ATP + phytosphingosine -> ADP + phytosphingosine 1-phosphate in the c. Sphingoid long chain base kinase 4 (EC 2.7.1.91), no gene assigned.
- ATP + phytosphingosine -> ADP + phytosphingosine 1-phosphate in the c. Sphingoid long chain base kinase 5 (EC 2.7.1.91), no gene assigned.
- ATP + sphinganine -> ADP + sphinganine 1-phosphate in the c. Sphingoid long chain base kinase 4 (EC 2.7.1.91), no gene assigned.
- sphinganine 1-phosphate -> phosphate + sphinganine in the c. Sphingosine-1-phosphate phosphatase 1 (EC 3.1.3.-), no gene assigned.
- ATP + sphinganine -> ADP + sphinganine 1-phosphate in the c. Sphingoid long chain base kinase 5 (EC 2.7.1.91), no gene assigned.
- sphinganine 1-phosphate -> phosphate + sphinganine in the c. Dihydrosphingosine 1-phosphate phosphatase (EC 3.1.3.-), no gene assigned.
- sphinganine 1-phosphate -> C16 aldehydes + ethanolamine phosphate in the c. Sphingosine-1-phosphate lyase (EC 4.1.2.27), no gene assigned.
- L-serine + palmitoyl-CoA -> 3-dehydrosphinganine + CO2 + coenzyme A in the c. Serine palmitoyltransferase 1 (EC 2.3.1.50), no gene assigned.